Pathway: Citrate cycle (TCA cycle) - Polaribacter sp. MED152
KEGG pathway pom00020
Organism: Polaribacter sp. MED152 (Prokaryotes > Bacteria > Bacteroidota > Polaribacter)
Projected from a reference pathway through KEGG orthologs, so not all of it need apply to this organism.
Class: Metabolism > Carbohydrate metabolism

The citrate cycle (TCA cycle, Krebs cycle) is an important aerobic pathway for the final steps of the oxidation of carbohydrates and fatty acids. The cycle starts with acetyl-CoA, the activated form of acetate, derived from glycolysis and pyruvate oxidation for carbohydrates and from beta oxidation of fatty acids. The two-carbon acetyl group in acetyl-CoA is transferred to the four-carbon compound of oxaloacetate to form the six-carbon compound of citrate. In a series of reactions two carbons in citrate are oxidized to CO2 and the reaction pathway supplies NADH for use in the oxidative phosphorylation and other metabolic processes. The pathway also supplies important precursor metabolites including 2-oxoglutarate. At the end of the cycle the remaining four-carbon part is transformed back to oxaloacetate. According to the genome sequence data, many organisms seem to lack genes for the full cycle, but contain genes for specific segments.

Citrate cycle (TCA cycle, Krebs cycle) (module M00009, complete in this genome):
Step 1: Acetyl-CoA + Oxaloacetate <=> Citrate. Citrate + CoA <=> Acetyl-CoA + H2O + Oxaloacetate (R00351, EC 2.3.3.1). Catalysed by citrate synthase: MED152_12629.
Step 2: Citrate <=> Isocitrate. Citrate <=> cis-Aconitate + H2O (R01325, EC 4.2.1.3). Catalysed by aconitate hydratase: acn (MED152_01645). Then: Isocitrate <=> cis-Aconitate + H2O (R01900, EC 4.2.1.3). Catalysed by aconitate hydratase: acn. Alternatively: Citrate <=> Isocitrate (R01324, EC 4.2.1.3). Catalysed by aconitate hydratase: acn.
Step 3: Isocitrate => 2-Oxoglutarate. Isocitrate + NADP+ <=> Oxalosuccinate + NADPH + H+ (R01899, EC 1.1.1.42). Catalysed by isocitrate dehydrogenase: icd (MED152_04335). Then: Oxalosuccinate <=> 2-Oxoglutarate + CO2 (R00268, EC 1.1.1.42). Catalysed by isocitrate dehydrogenase: icd. Alternatively: Isocitrate + NADP+ <=> 2-Oxoglutarate + CO2 + NADPH + H+ (R00267, EC 1.1.1.42). Catalysed by isocitrate dehydrogenase: icd.
Step 4: 2-Oxoglutarate + Enzyme N6-(lipoyl)lysine => [Dihydrolipoyllysine-residue succinyltransferase] S-succinyldihydrolipoyllysine. 2-Oxoglutarate + Thiamin diphosphate <=> 3-Carboxy-1-hydroxypropyl-ThPP + CO2 (R00621, EC 1.2.4.2). Catalysed by 2-oxoglutarate dehydrogenase E1 component: sucA (MED152_07940). Then: 3-Carboxy-1-hydroxypropyl-ThPP + Enzyme N6-(lipoyl)lysine <=> [Dihydrolipoyllysine-residue succinyltransferase] S-succinyldihydrolipoyllysine + Thiamin diphosphate (R03316, EC 1.2.4.2). Catalysed by 2-oxoglutarate dehydrogenase E1 component: sucA. Alternatively: 2-Oxoglutarate + Enzyme N6-(lipoyl)lysine <=> [Dihydrolipoyllysine-residue succinyltransferase] S-succinyldihydrolipoyllysine + CO2 (R01700, EC 1.2.4.2). Catalysed by 2-oxoglutarate dehydrogenase E1 component: sucA.
Step 5: [Dihydrolipoyllysine-residue succinyltransferase] S-succinyldihydrolipoyllysine <=> Succinyl-CoA + Enzyme N6-(dihydrolipoyl)lysine. Succinyl-CoA + Enzyme N6-(dihydrolipoyl)lysine <=> CoA + [Dihydrolipoyllysine-residue succinyltransferase] S-succinyldihydrolipoyllysine (R02570, EC 2.3.1.61). Catalysed by 2-oxoglutarate dehydrogenase E2 component (dihydrolipoamide succinyltransferase): MED152_04175, sucB (MED152_07935).
Step 6: Enzyme N6-(dihydrolipoyl)lysine <=> Enzyme N6-(lipoyl)lysine. Enzyme N6-(dihydrolipoyl)lysine + NAD+ <=> Enzyme N6-(lipoyl)lysine + NADH + H+ (R07618, EC 1.8.1.4). Catalysed by dihydrolipoyl dehydrogenase: MED152_03895, MED152_09985.
Step 7: Succinyl-CoA <=> Succinate. ATP + Succinate + CoA <=> ADP + Orthophosphate + Succinyl-CoA (R00405, EC 6.2.1.5). Catalysed by succinyl-CoA synthetase alpha subunit: sucD (MED152_02240); succinyl-CoA synthetase beta subunit: sucC (MED152_03460).
Step 8: Succinate <=> Fumarate. Quinone + Succinate <=> Hydroquinone + Fumarate (R02164, EC 1.3.5.1). Catalysed by succinate dehydrogenase flavoprotein subunit: sdhA (MED152_08110); succinate dehydrogenase iron-sulfur subunit: sdhB (MED152_08115); succinate dehydrogenase cytochrome b subunit: sdhC (MED152_08105).
Step 9: Fumarate <=> (S)-Malate. (S)-Malate <=> Fumarate + H2O (R01082, EC 4.2.1.2). Catalysed by fumarate hydratase, class II: fumC (MED152_02725).
Step 10: (S)-Malate <=> Oxaloacetate. (S)-Malate + NAD+ <=> Oxaloacetate + NADH + H+ (R00342, EC 1.1.1.37). Catalysed by malate dehydrogenase: mdh (MED152_12129).

Pyruvate oxidation, pyruvate => acetyl-CoA (module M00307, complete in this genome):
Step 1: Pyruvate + Thiamin diphosphate => 2-(alpha-Hydroxyethyl)thiamine diphosphate. Pyruvate + Thiamin diphosphate <=> 2-(alpha-Hydroxyethyl)thiamine diphosphate + CO2 (R00014, EC 1.2.4.1). Catalysed by pyruvate dehydrogenase E1 component subunit alpha: pdhA (MED152_03340); pyruvate dehydrogenase E1 component subunit beta: pdhB (MED152_11934).
Step 2: 2-(alpha-Hydroxyethyl)thiamine diphosphate + Enzyme N6-(lipoyl)lysine <=> [Dihydrolipoyllysine-residue acetyltransferase] S-acetyldihydrolipoyllysine + Thiamin diphosphate (R03270, EC 1.2.4.1). Catalysed by pyruvate dehydrogenase E1 component subunit alpha: pdhA; pyruvate dehydrogenase E1 component subunit beta: pdhB.
Step 3: [Dihydrolipoyllysine-residue acetyltransferase] S-acetyldihydrolipoyllysine <=> Acetyl-CoA + Enzyme N6-(dihydrolipoyl)lysine. Acetyl-CoA + Enzyme N6-(dihydrolipoyl)lysine <=> CoA + [Dihydrolipoyllysine-residue acetyltransferase] S-acetyldihydrolipoyllysine (R02569, EC 2.3.1.12). Catalysed by pyruvate dehydrogenase E2 component (dihydrolipoyllysine-residue acetyltransferase): MED152_03345.
* Alternative to steps 1-3: Pyruvate => Acetyl-CoA. Pyruvate + CoA + NAD+ <=> Acetyl-CoA + CO2 + NADH + H+ (R00209, EC 1.2.1.104). Catalysed by pyruvate dehydrogenase E1 component subunit alpha: pdhA; pyruvate dehydrogenase E1 component subunit beta: pdhB; dihydrolipoyl dehydrogenase: MED152_03895, MED152_09985; pyruvate dehydrogenase E2 component (dihydrolipoyllysine-residue acetyltransferase): MED152_03345.
Step 4: Enzyme N6-(dihydrolipoyl)lysine <=> Enzyme N6-(lipoyl)lysine. Reaction R07618 (MED152_03895, MED152_09985), as in step 6 of module M00009.

Further reactions:
* Oxaloacetate => Phosphoenolpyruvate. ATP + Oxaloacetate <=> ADP + Phosphoenolpyruvate + CO2 (R00341, EC 4.1.1.49). Catalysed by phosphoenolpyruvate carboxykinase (ATP): pckA (MED152_11854).
* Pyruvate => Oxaloacetate. ATP + Pyruvate + HCO3- <=> ADP + Orthophosphate + Oxaloacetate (R00344, EC 6.4.1.1). Catalysed by pyruvate carboxylase: MED152_04060.

Compounds on the reference map, across all species:
Pyruvate; Acetyl-CoA; 2-Oxoglutarate; Oxaloacetate; Succinate; Thiamin diphosphate; Phosphoenolpyruvate; Succinyl-CoA; Fumarate; (S)-Malate; Citrate; Isocitrate; cis-Aconitate; 2-(alpha-Hydroxyethyl)thiamine diphosphate; Oxalosuccinate; 3-Carboxy-1-hydroxypropyl-ThPP; Enzyme N6-(lipoyl)lysine; Enzyme N6-(dihydrolipoyl)lysine; [Dihydrolipoyllysine-residue succinyltransferase] S-succinyldihydrolipoyllysine; [Dihydrolipoyllysine-residue acetyltransferase] S-acetyldihydrolipoyllysine

Modules complete in this genome:
* Citrate cycle, first carbon oxidation, oxaloacetate => 2-oxoglutarate (M00010)
* Citrate cycle, second carbon oxidation, 2-oxoglutarate => oxaloacetate (M00011)
* Gluconeogenesis, oxaloacetate => fructose-6P (M00003)
* Citrate cycle (TCA cycle, Krebs cycle) (M00009)
* Pyruvate oxidation, pyruvate => acetyl-CoA (M00307)

Related pathways:
* Glycolysis / Gluconeogenesis; Fatty acid biosynthesis; Fatty acid degradation; Oxidative phosphorylation; Arginine biosynthesis; Alanine, aspartate and glutamate metabolism; Valine, leucine and isoleucine degradation; Tyrosine metabolism; D-Amino acid metabolism; Glyoxylate and dicarboxylate metabolism
